One subsystem of Model Exported from COBRA Toolbox (emilpaulitz/PCM), a genome-scale metabolic model of an organism or community that the file does not name: 16 reactions and 5 genes.

reaction | equation | compartment | EC | gene rule | PMID
riboflavin synthase; 2.5.1.9 | 2 6,7-Dimethyl-8-(D-ribityl)lumazine => Riboflavin + 5-Amino-6-(1-D-ribitylamino)uracil | chloroplast | 2.5.1.9 | ATShahdara_2G20060 | -
riboflavin kinase; 2.7.1.26 | Adenosine 5-triphosphate + H+, proton + Riboflavin => Adenosine 5-diphosphate + FMN; Riboflavin-5-phosphate | chloroplast | 2.7.1.26 | - | -
FAD synthase; 2.7.7.2 | Adenosine 5-triphosphate + FMN; Riboflavin-5-phosphate + H+, proton => Diphosphate, Pyrophosphate + FAD; Flavin adenine dinucleotide | chloroplast | 2.7.7.2 | - | -
FAD nucleotidohydrolase; 3.6.1.18 | H2O, water + FAD; Flavin adenine dinucleotide => Adenosine 5-monophosphate + FMN; Riboflavin-5-phosphate + 2 H+, proton | chloroplast | 3.6.1.18 | ATShahdara_2G40120 | -
FMNH2:NADP+ oxidoreductase (reversible) | NADPH + FMN; Riboflavin-5-phosphate + H+, proton => NADP+ + Reduced FMN | chloroplast | - | - | -
FMNH2:NADP+ oxidoreductase | NADP+ + Reduced FMN => NADPH + FMN; Riboflavin-5-phosphate + H+, proton | chloroplast | - | - | -
GTP 7,8-8,9-dihydrolase (diphosphate-forming) (reversible) | 2 Orthophosphate + Formate + H+, proton + 2,5-Diamino-6-(5-phospho-D-ribosylamino)pyrimidin-4(3H)-one => 4 H2O, water + Guanosine triphosphate | chloroplast | 3.5.4.25 | ATShahdara_5G62760 | -
GTP 7,8-8,9-dihydrolase (diphosphate-forming) | 4 H2O, water + Guanosine triphosphate => 2 Orthophosphate + Formate + H+, proton + 2,5-Diamino-6-(5-phospho-D-ribosylamino)pyrimidin-4(3H)-one | chloroplast | 3.5.4.25 | ATShahdara_5G62760 | -
aminodioxyphosphoribosylaminopyrimidine reductase; 1.1.1.193 | NADPH + H+, proton + 5-Amino-6-(5'-phosphoribosylamino)uracil => NADP+ + 5-Amino-6-(5'-phospho-D-ribitylamino)uracil | chloroplast | 1.1.1.193 | ATShahdara_4G27870 | -
5-amino-6-(5-phospho-D-ribitylamino)uracil phosphohydrolase | H2O, water + 5-Amino-6-(5'-phospho-D-ribitylamino)uracil => Orthophosphate + 2 H+, proton + 5-Amino-6-(1-D-ribitylamino)uracil | chloroplast | 3.1.3.104 | ATShahdara_4G18660 | -
diaminohydroxyphosphoribosylaminopyrimidine deaminase; 3.5.4.26 | H2O, water + H+, proton + 2,5-Diamino-6-(5-phospho-D-ribosylamino)pyrimidin-4(3H)-one => 5-Amino-6-(5'-phosphoribosylamino)uracil + Ammonia | chloroplast | 3.5.4.26 | ATShahdara_4G27870 | -
lumazine synthase; 2.5.1.78 (reversible) | 2 H2O, water + Orthophosphate + 2 H+, proton + 6,7-Dimethyl-8-(D-ribityl)lumazine => 5-Amino-6-(1-D-ribitylamino)uracil + L-3,4-Dihydroxybutan-2-one 4-phosphate | chloroplast | 2.5.1.78 | - | -
lumazine synthase; 2.5.1.78 | 5-Amino-6-(1-D-ribitylamino)uracil + L-3,4-Dihydroxybutan-2-one 4-phosphate => 2 H2O, water + Orthophosphate + 2 H+, proton + 6,7-Dimethyl-8-(D-ribityl)lumazine | chloroplast | 2.5.1.78 | - | -
5-amino-6-(5-phospho-D-ribitylamino)uracil phosphohydrolase (reversible) | Orthophosphate + 2 H+, proton + 5-Amino-6-(1-D-ribitylamino)uracil => H2O, water + 5-Amino-6-(5'-phospho-D-ribitylamino)uracil | chloroplast | 3.1.3.104 | ATShahdara_4G18660 | -
D-ribulose 5-phosphate formate-lyase (L-3,4-dihydroxybutan-2-one 4-phosphate-forming) | H+, proton + Ribulose 5-phosphate => Formate + L-3,4-Dihydroxybutan-2-one 4-phosphate | chloroplast | 4.1.99.12 | ATShahdara_5G62760 | -
riboflavin transporter | Riboflavin [chloroplast] => Riboflavin [cytosol] | several | - | - | -

Genes: ATShahdara_2G20060, ATShahdara_2G40120, ATShahdara_5G62760, ATShahdara_4G27870, ATShahdara_4G18660

Subsystem: Riboflavin metabolism